One subsystem of P. pastoris model iMT1026 v3 (ymorningrock/ferulic-acid-tolerance), a genome-scale metabolic model of Komagataella phaffii GS115: 50 reactions and 13 genes.

1. isoleucine transaminase, mitochondrial, EC 2.6.1.42
   2-Oxoglutarate + L-Isoleucine <=> L-Glutamate + (S)-3-Methyl-2-oxopentanoate  (mitochondria)
   Genes: PAS_chr4_0248

2. 3-methyl-2-oxobutanoate dehydrogenase, EC 1.2.4.4
   3 H+ + Thiamine diphosphate + (S)-3-Methyl-2-oxopentanoate => CO2 + 2-Methyl-1-hydroxybutyl-ThPP  (mitochondria)

3. 3-methyl-2-oxobutanoate dehydrogenase (2-methylpropanoyl-transferring), EC 1.2.4.4
   Lipoamide + 2-Methyl-1-hydroxybutyl-ThPP => 2 H+ + Thiamine diphosphate + [Dihydrolipoyllysine-residue (2-methylpropanoyl)transferase] S-(2-methylbutanoyl)dihydrolipoyllysine  (mitochondria)

4. (S)-2-methylbutanoyl-CoA:enzyme N6-(dihydrolipoyl)lysine S-(2-methylbutanoyl)transferase, EC 2.3.1.168
   CoA + [Dihydrolipoyllysine-residue (2-methylpropanoyl)transferase] S-(2-methylbutanoyl)dihydrolipoyllysine => Dihydrolipoamide + (S)-2-Methylbutanoyl-CoA  (mitochondria)

5. (S)-2-methylbutanoyl-CoA:acceptor 2,3-oxidoreductase, EC 1.3.99.2
   NAD+ + (S)-2-Methylbutanoyl-CoA => H+ + NADH + 2-Methylbut-2-enoyl-CoA  (mitochondria)

6. 2-Methylprop-2-enoyl-CoA (2-Methylbut-2-enoyl-CoA), EC 4.2.1.17
   H2O + 2-Methylbut-2-enoyl-CoA => (2S,3S)-3-Hydroxy-2-methylbutanoyl-CoA  (mitochondria)

7. 3-hydroxyacyl-CoA dehydrogenase (2-Methylacetoacetyl-CoA), mitochondrial, EC 1.1.1.35
   NAD+ + (2S,3S)-3-Hydroxy-2-methylbutanoyl-CoA <=> H+ + NADH + 2-Methylacetoacetyl-CoA  (mitochondria)

8. acetyl-CoA C-acetyltransferase, mitochondrial, EC 2.3.1.16
   CoA + 2-Methylacetoacetyl-CoA => Acetyl-CoA + Propanoyl-CoA  (mitochondria)
   Genes: PAS_chr1-4_0304

9. 2-isopropylmalate synthase, mitochondrial, EC 4.1.3.12
   H2O + Acetyl-CoA + 3-Methyl-2-oxobutanoate => H+ + CoA + 3-Carboxy-3-hydroxy-4-methylpentanoate  (mitochondria)
   Genes: PAS_chr2-1_0415

10. 3-Methyl-2-oxobutanoate:lipoamide oxidoreductase(decarboxylating and acceptor-2-methylpropanoylating), EC 1.2.4.4
   2 H+ + Thiamine diphosphate + 3-Methyl-2-oxobutanoate => CO2 + 2-Methyl-1-hydroxypropyl-ThPP  (mitochondria)

11. 3-Methyl-2-oxobutanoate:lipoamide oxidoreductase(decarboxylating and acceptor-2-methylpropanoylating), EC 1.2.4.4
   Lipoamide + 2-Methyl-1-hydroxypropyl-ThPP => H+ + Thiamine diphosphate + [Dihydrolipoyllysine-residue (2-methylpropanoyl)transferase] S-(2-methylpropanoyl)dihydrolipoyllysine  (mitochondria)

12. 3-Methyl-2-oxobutanoate:lipoamide oxidoreductase(decarboxylating and acceptor-2-methylpropanoylating), EC 2.3.1.168
   CoA + [Dihydrolipoyllysine-residue (2-methylpropanoyl)transferase] S-(2-methylpropanoyl)dihydrolipoyllysine => Dihydrolipoamide + 2-Methylpropanoyl-CoA  (mitochondria)

13. acyl-CoA dehydrogenase (isobutyryl-CoA), mitochondrial, EC 1.3.99.2
   NAD+ + 2-Methylpropanoyl-CoA => H+ + NADH + 2-Methylprop-2-enoyl-CoA  (mitochondria)

14. 3-hydroxyacyl-CoA dehydratase (3-hydroxyisobutyryl-CoA) (mitochondria), EC 4.2.1.17
   H2O + 2-Methylprop-2-enoyl-CoA => (S)-3-Hydroxyisobutyryl-CoA  (mitochondria)

15. 3-hydroxyisobutyryl-CoA hydrolase, mitochondrial, EC 3.1.2.4
   H2O + (S)-3-Hydroxyisobutyryl-CoA => H+ + CoA + (S)-3-Hydroxyisobutyrate  (mitochondria)
   Genes: PAS_chr3_0937

16. 3-hydroxyisobutyrate dehydrogenase, mitochondrial, EC 1.1.1.31
   NAD+ + (S)-3-Hydroxyisobutyrate <=> H+ + NADH + (S)-Methylmalonate semialdehyde  (mitochondria)

17. (S)-Methylmalonate semialdehyde:NAD+ oxidoreductase (CoA-propanoylating), EC 1.2.1.27
   NAD+ + CoA + (S)-Methylmalonate semialdehyde => CO2 + NADH + Propanoyl-CoA  (mitochondria)
   Genes: PAS_chr4_0470

18. 3-methyl-2-oxobutanoate dehydrogenase, EC 1.2.4.4
   3 H+ + Thiamine diphosphate + 4-Methyl-2-oxopentanoate => CO2 + 3-Methyl-1-hydroxybutyl-ThPP  (mitochondria)

19. 3-methyl-2-oxobutanoate dehydrogenase, EC 1.2.4.4
   Lipoamide + 3-Methyl-1-hydroxybutyl-ThPP => 2 H+ + Thiamine diphosphate + [Dihydrolipoyllysine-residue (2-methylpropanoyl)transferase] S-(3-methylbutanoyl)dihydrolipoyllysine  (mitochondria)

20. 3-methylbutanoyl-CoA:enzyme N6-(dihydrolipoyl)lysine S-(3-methylbutanoyl)transferase, EC 2.3.1.168
   CoA + [Dihydrolipoyllysine-residue (2-methylpropanoyl)transferase] S-(3-methylbutanoyl)dihydrolipoyllysine => Dihydrolipoamide + 3-Methylbutanoyl-CoA  (mitochondria)

21. acyl-CoA dehydrogenase (isovaleryl-CoA), mitochondrial, EC 1.3.99.3
   NAD+ + 3-Methylbutanoyl-CoA => H+ + NADH + 3-Methylcrotonyl-CoA  (mitochondria)

22. methylcrotonoyl-CoA carboxylase, mitochondrial, EC 6.4.1.4
   ATP + Bicarbonate + 3-Methylcrotonyl-CoA => H+ + Phosphate + ADP + 3-Methylglutaconyl-CoA  (mitochondria)

23. methylglutaconyl-CoA hydratase (reversible), mitochondrial, EC 4.2.1.18
   H2O + 3-Methylglutaconyl-CoA <=> Hydroxymethylglutaryl-CoA  (mitochondria)

24. hydroxymethylglutaryl-CoA lyase, EC 4.1.3.4
   Hydroxymethylglutaryl-CoA => Acetyl-CoA + Acetoacetate  (mitochondria)

25. leucine transaminase, mitochondrial, EC 2.6.1.6
   2-Oxoglutarate + L-Leucine <=> L-Glutamate + 4-Methyl-2-oxopentanoate  (mitochondria)
   Genes: PAS_chr4_0248

26. 2-oxo-4-methyl-3-carboxypentanoate decarboxylation, EC 1.1.1.85
   H+ + 3-Carboxy-4-methyl-2-oxopentanoate => CO2 + 4-Methyl-2-oxopentanoate  (mitochondria)
   Genes: PAS_chr4_0248

27. valine transaminase, mitochondiral, EC 2.6.1.42, 2.6.1.6
   2-Oxoglutarate + L-Valine => L-Glutamate + 3-Methyl-2-oxobutanoate  (mitochondria)
   Genes: PAS_chr4_0248

28. Dihydroxy-acid dehydratase (2,3-dihydroxy-3-methylpentanoate), EC 4.2.1.9
   (R)-2,3-Dihydroxy-3-methylpentanoate => H2O + (S)-3-Methyl-2-oxopentanoate  (cytosol) Closed in the default model.

29. isoleucine transaminase, EC 2.6.1.42
   2-Oxoglutarate + L-Isoleucine <=> L-Glutamate + (S)-3-Methyl-2-oxopentanoate  (cytosol)
   Genes: PAS_chr4_0248

30. 3-Methyl-2-oxopentanoate decarboxylase, EC 4.1.1.72
   H+ + (S)-3-Methyl-2-oxopentanoate => CO2 + 2-Methylbutanal  (cytosol)
   Genes: PAS_chr1-1_0360

31. leucine transaminase, EC 2.6.1.42
   2-Oxoglutarate + L-Leucine <=> L-Glutamate + 4-Methyl-2-oxopentanoate  (cytosol)
   Genes: PAS_chr4_0248

32. valine transaminase, EC 2.6.1.42
   2-Oxoglutarate + L-Valine <=> L-Glutamate + 3-Methyl-2-oxobutanoate  (cytosol)
   Genes: PAS_chr4_0248

33. Valine-pyruvate aminotransferase, EC 2.6.1.6
   Pyruvate + L-Valine <=> L-Alanine + 3-Methyl-2-oxobutanoate  (cytosol)
   Genes: PAS_chr1-4_0579

34. 2-isopropylmalate synthase, EC 2.3.3.13
   H2O + Acetyl-CoA + 3-Methyl-2-oxobutanoate => H+ + CoA + 3-Carboxy-3-hydroxy-4-methylpentanoate  (cytosol)
   Genes: PAS_chr2-1_0415

35. 2-isopropylmalate hydratase, EC 4.2.1.33
   H2O + 2-Isopropylmaleate <=> 3-Carboxy-3-hydroxy-4-methylpentanoate  (cytosol)
   Genes: PAS_chr2-1_0368

36. 2-Acetolactate pyruvate-lyase (carboxylating), EC 2.2.1.6
   Pyruvate + 2-(alpha-Hydroxyethyl)thiamine diphosphate => Thiamine diphosphate + (S)-2-Acetolactate  (mitochondria)
   Genes: PAS_chr2-1_0864 or PAS_chr4_0228

37. acetohydroxy acid isomeroreductase, mitochondrial, EC 1.1.1.86
   H+ + NADPH + (S)-2-Acetolactate => NADP + 2,3-Dihydroxy-3-methylbutanoate  (mitochondria)
   Genes: PAS_chr1-1_0432

38. dihydroxy-acid dehydratase (2,3-dihydroxy-3-methylbutanoate), mitochondrial, EC 4.2.1.9
   2,3-Dihydroxy-3-methylbutanoate => H2O + 3-Methyl-2-oxobutanoate  (mitochondria)
   Genes: PAS_chr1-4_0458

39. (S)-2-Aceto-2-hydroxybutanoate pyruvate-lyase (carboxylating), EC 2.2.1.6
   2-(alpha-Hydroxyethyl)thiamine diphosphate + 2-Oxobutanoate => Thiamine diphosphate + (S)-2-Aceto-2-hydroxybutanoate  (mitochondria)
   Genes: PAS_chr2-1_0864 or PAS_chr4_0228

40. (R)-2,3-Dihydroxy-3-methylpentanoate:NADP+ oxidoreductase, EC 1.1.1.86
   (S)-2-Aceto-2-hydroxybutanoate => (R)-3-Hydroxy-3-methyl-2-oxopentanoate  (mitochondria)
   Genes: PAS_chr1-1_0432

41. (R)-2,3-Dihydroxy-3-methylpentanoate:NADP+ oxidoreductase, EC 1.1.1.86
   H+ + NADPH + (R)-3-Hydroxy-3-methyl-2-oxopentanoate => NADP + (R)-2,3-Dihydroxy-3-methylpentanoate  (mitochondria)
   Genes: PAS_chr1-1_0432

42. dihydroxy-acid dehydratase (2,3-dihydroxy-3-methylpentanoate), mitochondrial, EC 4.2.1.9
   (R)-2,3-Dihydroxy-3-methylpentanoate => H2O + (S)-3-Methyl-2-oxopentanoate  (mitochondria)
   Genes: PAS_chr1-4_0458

43. D-citramalate synthase, EC 2.3.1.182
   H2O + Pyruvate + Acetyl-CoA => H+ + CoA + (R)-2-Methylmalate  (cytosol) Closed in the default model.

44. (R)-2-Methylmalate hydro-lyase, EC 4.2.1.35
   (R)-2-Methylmalate => H2O + Citraconate  (cytosol)

45. 3-isopropylmalate/(R)-2-methylmalate dehydratase, EC 4.2.1.35
   H2O + Citraconate => D-erythro-3-Methylmalate  (cytosol)

46. (2R,3S)-3-methylmalate:NAD+ oxidoreductase, EC 1.1.1.85
   NAD+ + D-erythro-3-Methylmalate => CO2 + NADH + 2-Oxobutanoate  (cytosol)
   Genes: PAS_chr3_0039

47. acetolactate synthase, mitochondrial, EC 2.2.1.6
   H+ + 2 Pyruvate => CO2 + (S)-2-Acetolactate  (mitochondria)
   Genes: PAS_chr4_0228 and PAS_chr2-1_0864

48. 3-isopropylmalate dehydrogenase, EC 1.1.1.85
   NAD+ + 3-Carboxy-2-hydroxy-4-methylpentanoate => H+ + NADH + 3-Carboxy-4-methyl-2-oxopentanoate  (cytosol)
   Genes: PAS_chr3_0039

49. 2-Oxo-4-methyl-3-carboxypentanoate decarboxylation, EC 1.1.1.85
   H+ + 3-Carboxy-4-methyl-2-oxopentanoate => CO2 + 4-Methyl-2-oxopentanoate  (cytosol)
   Genes: PAS_chr4_0248

50. 3-isopropylmalate dehydratase, EC 4.2.1.33
   3-Carboxy-2-hydroxy-4-methylpentanoate <=> H2O + 2-Isopropylmaleate  (cytosol)
   Genes: PAS_chr2-1_0368

Genes: PAS_chr4_0248, PAS_chr2-1_0415, PAS_chr1-4_0304, PAS_chr4_0470, PAS_chr1-4_0579, PAS_chr3_0937, PAS_chr3_0039, PAS_chr2-1_0864, PAS_chr4_0228, PAS_chr1-1_0432, PAS_chr1-4_0458, PAS_chr2-1_0368, PAS_chr1-1_0360

Subsystem: Valine, Leucine, and Isoleucine Metabolism